A KEGG organism pathway
Organism: Dietzia sp. oral taxon 368 (Prokaryotes > Bacteria > Actinomycetota > Dietzia)
The steps and any description are KEGG's general ones. This genome's genes are matched to them by orthology.

## Genes
  secD (C3V38_14345): protein translocase subunit SecD [K03072]
  C3V38_14340: protein translocase subunit SecF [K03074]
  C3V38_01990: preprotein translocase subunit SecE [K03073]
  C3V38_14090: preprotein translocase subunit SecG [K03075]
  C3V38_01550: preprotein translocase subunit SecY [K03076]
  yajC (C3V38_14350): preprotein translocase subunit YajC [K03210]
  C3V38_03220: preprotein translocase YidC [K03217]
  C3V38_06405: membrane protein insertase YidC [K03217]
  C3V38_10710: preprotein translocase subunit SecA [K03070; EC 7.4.2.8]
  C3V38_13090: accessory Sec system translocase SecA2 [K03070; EC 7.4.2.8]
  C3V38_15085: signal recognition particle-docking protein FtsY [K03110]
  C3V38_15065: signal recognition particle protein [K03106; EC 3.6.5.4]
  C3V38_13685: twin-arginine translocase TatA/TatE family subunit [K03116]
  tatB (C3V38_15710): twin-arginine translocase subunit TatB [K03117]
  tatC (C3V38_13680): twin-arginine translocase subunit TatC [K03118]

The pathway described above: Bacterial secretion system - Dietzia sp. oral taxon 368
KEGG pathway dit03070
Class: Environmental Information Processing > Membrane transport
